UDP-alpha-D-glucose biosynthesis I in an organism or community that the file does not name
Subsystem of L_lactis_3A (DriesClose/Validation-PaRMMoSaHN), a genome-scale metabolic model of an organism or community that the file does not name. It holds 6 reactions and 2 genes.

1. UTP:alpha-D-glucose-1-phosphate uridylyltransferase, EC 2.7.7.64, 2.7.7.9
   UTP + Glucose-1-phosphate <=> PPi + UDP-glucose  (cytosol)
   Genes: EABAIN_07200

2. alpha-D-Glucose 1-phosphate 1,6-phosphomutase, EC 5.4.2.2, 2.7.5.1
   Glucose-1-phosphate <=> D-glucose-6-phosphate  (cytosol)

3. D-Ribose 1,5-phosphomutase, EC 5.4.2.7, 2.7.5.6
   Ribose 1-phosphate <=> ribose-5-phosphate  (cytosol)
   Genes: EABAIN_05320

4. alpha-D-Hexose 1-phosphate 1,6-phosphomutase, EC 5.4.2.2, 2.7.5.1
   alpha-D-Hexose 1-phosphate <=> alpha-D-Hexose 6-phosphate  (cytosol)

5. alpha-D-glucose 1,6-phosphomutase, EC 5.4.2.2, 2.7.5.1
   Glucose-1-phosphate <=> beta-D-Glucose 6-phosphate  (cytosol)

6. D-Ribose 1,5-phosphomutase, EC 5.4.2.7, 2.7.5.6
   Ribose 1-phosphate <=> alpha-D-Ribose 5-phosphate  (cytosol)
   Genes: EABAIN_05320